A KEGG organism pathway
Organism: Staphylococcus aureus subsp. aureus ST228/16035 (MRSA) (Prokaryotes > Bacteria > Bacilli > Staphylococcus)
Projected from a reference pathway through KEGG orthologs, so not all of it need apply to this organism.
Only part of this genome's gene assignments is listed here.

[Reactions]
  4-Aminobutanoate <=> Succinate semialdehyde. 4-Aminobutanoate + 2-Oxoglutarate <=> Succinate semialdehyde + L-Glutamate (R01648, EC 2.6.1.19). Catalysed by 4-aminobutyrate aminotransferase: SAI4T8_1019460.
  L-Glutamate <=> Ammonia + 2-Oxoglutarate. L-Glutamate + NAD+ + H2O <=> 2-Oxoglutarate + Ammonia + NADH + H+ (R00243, EC 1.4.1.2). Catalysed by glutamate dehydrogenase: gudB (SAI4T8_1006690).
  L-Glutamate <=> Ammonia + 2-Oxoglutarate. L-Glutamate + NADP+ + H2O <=> 2-Oxoglutarate + Ammonia + NADPH + H+ (R00248, EC 1.4.1.13). Catalysed by glutamate synthase (NADPH) large chain: gltB (SAI4T8_1003450); glutamate synthase (NADPH) small chain: gltD (SAI4T8_1003460).
  L-Glutamine + 2-Oxoglutarate => L-Glutamate. 2 L-Glutamate + NADP+ <=> L-Glutamine + 2-Oxoglutarate + NADPH + H+ (R00114, EC 1.4.1.13). Catalysed by glutamate synthase (NADPH) large chain: gltB; glutamate synthase (NADPH) small chain: gltD.
  L-Glutamate => L-Glutamine. ATP + L-Glutamate + Ammonia <=> ADP + Orthophosphate + L-Glutamine (R00253, EC 6.3.1.2). Catalysed by glutamine synthetase: glnA (SAI4T8_1009430).
  L-Glutamine => Ammonia + L-Glutamate. L-Glutamine + H2O <=> L-Glutamate + Ammonia (R00256, EC 3.5.1.2, 6.3.5.5). Catalysed by carbamoyl-phosphate synthase large subunit: carB (SAI4T8_1008560); carbamoyl-phosphate synthase small subunit: pyrAA (SAI4T8_1008550); phosphoribosylformylglycinamidine synthase subunit PurQ / glutaminase: purQ (SAI4T8_1007560).
  L-Glutamine => Carbamoyl phosphate. 2 ATP + L-Glutamine + HCO3- + H2O <=> 2 ADP + Orthophosphate + L-Glutamate + Carbamoyl phosphate (R00575, EC 6.3.5.5). Catalysed by carbamoyl-phosphate synthase large subunit: carB; carbamoyl-phosphate synthase small subunit: pyrAA.
  2-Oxoglutaramate => 2-Oxoglutarate. 2-Oxoglutaramate + H2O <=> 2-Oxoglutarate + Ammonia (R00269, EC 3.5.1.3). Catalysed by omega-amidase: SAI4T8_1014940.
  L-Glutamine => D-Glucosamine 6-phosphate. L-Glutamine + D-Fructose 6-phosphate <=> L-Glutamate + D-Glucosamine 6-phosphate (R00768, EC 2.6.1.16). Catalysed by glutamine---fructose-6-phosphate transaminase (isomerizing): glmS (SAI4T8_1015920).
  L-Glutamine => 5-Phosphoribosylamine. 5-Phosphoribosylamine + Diphosphate + L-Glutamate <=> L-Glutamine + 5-Phospho-alpha-D-ribose 1-diphosphate + H2O (R01072, EC 2.4.2.14). Catalysed by amidophosphoribosyltransferase: SAI4T8_1007580.
  (S)-1-Pyrroline-5-carboxylate <=> L-Glutamate. (S)-1-Pyrroline-5-carboxylate + NAD+ + 2 H2O <=> L-Glutamate + NADH + H+ (R00707, EC 1.2.1.88). Catalysed by 1-pyrroline-5-carboxylate dehydrogenase: rocA (SAI4T8_1019020).
  (S)-1-Pyrroline-5-carboxylate <=> L-Glutamate. (S)-1-Pyrroline-5-carboxylate + NADP+ + 2 H2O <=> L-Glutamate + NADPH + H+ (R00708, EC 1.2.1.88). Catalysed by 1-pyrroline-5-carboxylate dehydrogenase: rocA.
  Pyruvate => L-Alanine. L-Alanine + NAD+ + H2O <=> Pyruvate + Ammonia + NADH + H+ (R00396, EC 1.4.1.1). Catalysed by alanine dehydrogenase: ald2 (SAI4T8_1010400), ald (SAI4T8_1012480).
  2-Oxosuccinamate => Oxaloacetate. 2-Oxosuccinamate + H2O <=> Oxaloacetate + Ammonia (R00348, EC 3.5.1.3). Catalysed by omega-amidase: SAI4T8_1014940.
  L-Asparagine => L-Aspartate. L-Asparagine + H2O <=> L-Aspartate + Ammonia (R00485, EC 3.5.1.1). Catalysed by L-asparaginase: ansA (SAI4T8_1010700).
  L-Aspartate => N6-(1,2-Dicarboxyethyl)-AMP. GTP + IMP + L-Aspartate <=> GDP + Orthophosphate + N6-(1,2-Dicarboxyethyl)-AMP (R01135, EC 6.3.4.4). Catalysed by adenylosuccinate synthase: purA (SAI4T8_1000140).
  N6-(1,2-Dicarboxyethyl)-AMP => Fumarate. N6-(1,2-Dicarboxyethyl)-AMP <=> Fumarate + AMP (R01083, EC 4.3.2.2). Catalysed by adenylosuccinate lyase: purB (SAI4T8_1014480).
  L-Aspartate => N-Carbamoyl-L-aspartate. Carbamoyl phosphate + L-Aspartate <=> Orthophosphate + N-Carbamoyl-L-aspartate (R01397, EC 2.1.3.2). Catalysed by aspartate carbamoyltransferase catalytic subunit: pyrB (SAI4T8_1008530).
  L-Aspartate => N-(L-Arginino)succinate. ATP + L-Citrulline + L-Aspartate <=> AMP + Diphosphate + N-(L-Arginino)succinate (R01954, EC 6.3.4.5). Catalysed by argininosuccinate synthase: argG (SAI4T8_1006720).
  N-(L-Arginino)succinate => Fumarate. N-(L-Arginino)succinate <=> Fumarate + L-Arginine (R01086, EC 4.3.2.1). Catalysed by argininosuccinate lyase: argH (SAI4T8_1006710).

The pathway described above: Alanine, aspartate and glutamate metabolism - Staphylococcus aureus subsp. aureus ST228/16035 (MRSA)
KEGG pathway sauq00250
Class: Metabolism > Amino acid metabolism
